Biosynthesis of cofactors - Bacillus velezensis CAU B946 (part 2 of 2)
KEGG pathway baq01240
Organism: Bacillus velezensis CAU B946 (Prokaryotes > Bacteria > Bacilli > Bacillus)
The steps and any description are KEGG's general ones. This genome's genes are matched to them by orthology.

## Molybdenum cofactor biosynthesis, GTP => molybdenum cofactor (module M00880, complete in this genome)
(1) GTP => (8S)-3',8-Cyclo-7,8-dihydroguanosine 5'-triphosphate. GTP + S-Adenosyl-L-methionine + Reduced acceptor <=> (8S)-3',8-Cyclo-7,8-dihydroguanosine 5'-triphosphate + 5'-Deoxyadenosine + L-Methionine + Acceptor (R09394, EC 4.1.99.22). Catalysed by GTP 3',8-cyclase: moaA (BACAU_3421).
(2) (8S)-3',8-Cyclo-7,8-dihydroguanosine 5'-triphosphate => Precursor Z. (8S)-3',8-Cyclo-7,8-dihydroguanosine 5'-triphosphate + H2O <=> Precursor Z + Diphosphate (R11372, EC 4.6.1.17). Catalysed by cyclic pyranopterin monophosphate synthase: moaC (BACAU_0552).
(3) Precursor Z => Molybdopterin. Precursor Z + 2 Thiocarboxy-[sulfur-carrier protein] <=> Molybdopterin + 2 Sulfur-carrier protein (R09395, EC 2.8.1.12). Catalysed by molybdopterin synthase catalytic subunit: moaE (BACAU_1380).
(4) Molybdopterin => Adenylated molybdopterin. ATP + Molybdopterin <=> Diphosphate + Adenylated molybdopterin (R09726, EC 2.7.7.75). Catalysed by molybdopterin adenylyltransferase: moaB (BACAU_2657).
(5) Adenylated molybdopterin => Molybdoenzyme molybdenum cofactor. Adenylated molybdopterin + Molybdate <=> Molybdoenzyme molybdenum cofactor + AMP + H2O (R09735, EC 2.10.1.1). Catalysed by molybdopterin molybdotransferase: moeA (BACAU_1378).

## Adenine ribonucleotide biosynthesis, IMP => ADP,ATP (module M00049, complete in this genome)
(1) IMP => N6-(1,2-Dicarboxyethyl)-AMP. GTP + IMP + L-Aspartate <=> GDP + Orthophosphate + N6-(1,2-Dicarboxyethyl)-AMP (R01135, EC 6.3.4.4). Catalysed by adenylosuccinate synthase: purA (BACAU_3751).
(2) N6-(1,2-Dicarboxyethyl)-AMP => AMP. N6-(1,2-Dicarboxyethyl)-AMP <=> Fumarate + AMP (R01083, EC 4.3.2.2). Catalysed by adenylosuccinate lyase: purB (BACAU_0656).
(3) AMP => ADP. ATP + AMP <=> 2 ADP (R00127, EC 2.7.4.3). Catalysed by adenylate kinase: adk (BACAU_0137).
(4) ADP => ATP. ATP + NDP <=> ADP + Nucleoside triphosphate (R00331, EC 2.7.4.6). Catalysed by nucleoside-diphosphate kinase: ndk.

## Lipoic acid biosynthesis, animals and bacteria, octanoyl-ACP => dihydrolipoyl-H => dihydrolipoyl-E2 (module M00883, complete in this genome)
(1) Octanoyl-[acp] => [Glycine cleavage system H]-N6-octanoyl-L-lysine. Octanoyl-[acp] + Glycine cleavage system H <=> [Glycine cleavage system H]-N6-octanoyl-L-lysine + Acyl-carrier protein (R12428, EC 2.3.1.181). Catalysed by lipoyl(octanoyl) transferase: yqhM (BACAU_2298).
(2) [Glycine cleavage system H]-N6-octanoyl-L-lysine => Dihydrolipoylprotein. [Glycine cleavage system H]-N6-octanoyl-L-lysine + [Fe-S] cluster scaffold protein carrying a [4Fe-4S]2+ cluster + 2 S-Adenosyl-L-methionine + 2 Reduced [2Fe-2S] ferredoxin + 8 H+ <=> Dihydrolipoylprotein + [Fe-S] cluster scaffold protein + 2 Hydrogen sulfide + 4 Fe2+ + 2 L-Methionine + 2 5'-Deoxyadenosine + 2 Oxidized [2Fe-2S] ferredoxin (R12424, EC 2.8.1.8). Catalysed by lipoyl synthase: lipA (BACAU_2972).
(3) Dihydrolipoylprotein => Enzyme N6-(dihydrolipoyl)lysine. Dihydrolipoylprotein + Lipoyl-carrier protein E2 <=> Glycine cleavage system H + Enzyme N6-(dihydrolipoyl)lysine (R12432, EC 2.3.1.204). Catalysed by lipoyl-[GcvH]:protein N-lipoyltransferase: ywfL (BACAU_3511).

## Heme biosynthesis, plants and bacteria, glutamate => heme (module M00121, partly present)
(1) L-Glutamate => L-Glutamyl-tRNA(Glu). tRNA(Glu) + L-Glutamate + ATP <=> L-Glutamyl-tRNA(Glu) + Diphosphate + AMP (R05578, EC 6.1.1.24). Catalysed by nondiscriminating glutamyl-tRNA synthetase: gltX (BACAU_0092).
(2) L-Glutamyl-tRNA(Glu) => (S)-4-Amino-5-oxopentanoate. Reaction R04109 (hemA), as in step 1 of module M00926.
(3) (S)-4-Amino-5-oxopentanoate => 5-Aminolevulinate. Reaction R02272 (hemL1, hemL3), as in step 2 of module M00926.
(4) 5-Aminolevulinate => Porphobilinogen. Reaction R00036 (hemB), as in step 3 of module M00926.
(5) Porphobilinogen => Hydroxymethylbilane. Reaction R00084 (hemC), as in step 4 of module M00926.
(6) Hydroxymethylbilane => Uroporphyrinogen III. Reaction R03165 (hemD1, hemD3, nasF), as in step 5 of module M00926.
(7) Uroporphyrinogen III => Coproporphyrinogen III. Reaction R03197 (hemE), as in step 6 of module M00926.
(8) Coproporphyrinogen III => Protoporphyrinogen IX. Coproporphyrinogen III + 2 S-Adenosyl-L-methionine <=> Protoporphyrinogen IX + 2 CO2 + 2 L-Methionine + 2 5'-Deoxyadenosine (R06895, EC 1.3.98.3). Catalysed by oxygen-independent coproporphyrinogen III oxidase: hemN1 (BACAU_0965), hemN3 (BACAU_2392).
(9) Protoporphyrinogen IX => Protoporphyrin. Protoporphyrinogen IX + 3 Oxygen <=> Protoporphyrin + 3 Hydrogen peroxide (R03222, EC 1.3.3.4). Catalysed by protoporphyrinogen/coproporphyrinogen III oxidase: hemY.
(10) Protoporphyrin => Heme. Protoporphyrin + Fe2+ <=> Heme + 2 H+ (R00310, EC 4.98.1.1). Catalysed by protoporphyrin/coproporphyrin ferrochelatase: hemH.

## Pimeloyl-ACP biosynthesis, BioC-BioH pathway, malonyl-ACP => pimeloyl-ACP (module M00572, partly present)
(1) Malonyl-[acyl-carrier protein] => Malonyl-[acp] methyl ester. Reaction R09543. No gene is listed for this step.
(2) Malonyl-[acp] methyl ester => 3-Ketoglutaryl-[acp] methyl ester. Malonyl-[acp] methyl ester + Malonyl-[acyl-carrier protein] <=> 3-Ketoglutaryl-[acp] methyl ester + CO2 + Acyl-carrier protein (R10115, EC 2.3.1.179). Catalysed by 3-oxoacyl-[acyl-carrier-protein] synthase II: fabF1 (BACAU_0518), fabF3 (BACAU_1095).
(3) 3-Ketoglutaryl-[acp] methyl ester => 3-Hydroxyglutaryl-[acp] methyl ester. 3-Ketoglutaryl-[acp] methyl ester + NADPH + H+ <=> 3-Hydroxyglutaryl-[acp] methyl ester + NADP+ (R10116, EC 1.1.1.100). Catalysed by 3-oxoacyl-[acyl-carrier protein] reductase: fabG1 (BACAU_1545), fabG3 (BACAU_1643), dfnC (BACAU_2217), fabG7 (BACAU_2653).
(4) 3-Hydroxyglutaryl-[acp] methyl ester => Enoylglutaryl-[acp] methyl ester. 3-Hydroxyglutaryl-[acp] methyl ester <=> Enoylglutaryl-[acp] methyl ester + H2O (R10117, EC 4.2.1.59). Catalysed by 3-hydroxyacyl-[acyl-carrier-protein] dehydratase: fabZ (BACAU_3389).
(5) Enoylglutaryl-[acp] methyl ester => Glutaryl-[acp] methyl ester. Enoylglutaryl-[acp] methyl ester + NADPH + H+ <=> Glutaryl-[acp] methyl ester + NADP+ (R10118, EC 1.3.1.10). Catalysed by enoyl-[acyl-carrier protein] reductase I: fabI (BACAU_1134).
(6) Glutaryl-[acp] methyl ester => 3-Ketopimeloyl-[acp] methyl ester. Glutaryl-[acp] methyl ester + Malonyl-[acyl-carrier protein] <=> 3-Ketopimeloyl-[acp] methyl ester + CO2 + Acyl-carrier protein (R10119, EC 2.3.1.179). Catalysed by 3-oxoacyl-[acyl-carrier-protein] synthase II: fabF1, fabF3.
(7) 3-Ketopimeloyl-[acp] methyl ester => 3-Hydroxypimeloyl-[acp] methyl ester. 3-Ketopimeloyl-[acp] methyl ester + NADPH + H+ <=> 3-Hydroxypimeloyl-[acp] methyl ester + NADP+ (R10120, EC 1.1.1.100). Catalysed by 3-oxoacyl-[acyl-carrier protein] reductase: fabG1, fabG3, dfnC, fabG7.
(8) 3-Hydroxypimeloyl-[acp] methyl ester => Enoylpimeloyl-[acp] methyl ester. 3-Hydroxypimeloyl-[acp] methyl ester <=> Enoylpimeloyl-[acp] methyl ester + H2O (R10121, EC 4.2.1.59). Catalysed by 3-hydroxyacyl-[acyl-carrier-protein] dehydratase: fabZ.
(9) Enoylpimeloyl-[acp] methyl ester => Pimeloyl-[acyl-carrier protein] methyl ester. Enoylpimeloyl-[acp] methyl ester + NADPH + H+ <=> Pimeloyl-[acyl-carrier protein] methyl ester + NADP+ (R10122, EC 1.3.1.10). Catalysed by enoyl-[acyl-carrier protein] reductase I: fabI.
(10) Pimeloyl-[acyl-carrier protein] methyl ester => Pimeloyl-[acyl-carrier protein]. Reaction R09725. No gene is listed for this step.

## De novo pyrimidine biosynthesis, glutamine (+ PRPP) => UMP (module M00051, partly present)
(1) L-Glutamine => Carbamoyl phosphate. 2 ATP + L-Glutamine + HCO3- + H2O <=> 2 ADP + Orthophosphate + L-Glutamate + Carbamoyl phosphate (R00575, EC 6.3.5.5). Catalysed by carbamoyl-phosphate synthase large subunit: carB (BACAU_1085), pyrAB (BACAU_1506); carbamoyl-phosphate synthase small subunit: carA (BACAU_1084), pyrAA (BACAU_1505).
(2) Carbamoyl phosphate => N-Carbamoyl-L-aspartate. Carbamoyl phosphate + L-Aspartate <=> Orthophosphate + N-Carbamoyl-L-aspartate (R01397, EC 2.1.3.2). Catalysed by aspartate carbamoyltransferase catalytic subunit: pyrB (BACAU_1503).
(3) N-Carbamoyl-L-aspartate => (S)-Dihydroorotate. (S)-Dihydroorotate + H2O <=> N-Carbamoyl-L-aspartate (R01993, EC 3.5.2.3). Catalysed by dihydroorotase: pyrC (BACAU_1504).
(4) (S)-Dihydroorotate => Orotate. (S)-Dihydroorotate + NAD+ <=> Orotate + H+ + NADH (R01869, EC 1.3.1.14). Catalysed by dihydroorotate dehydrogenase electron transfer subunit: pyrK (BACAU_1507); dihydroorotate dehydrogenase (NAD+) catalytic subunit: pyrD (BACAU_1508).
(5) Orotate + 5-Phospho-alpha-D-ribose 1-diphosphate => Orotidine 5'-phosphate. Orotidine 5'-phosphate + Diphosphate <=> Orotate + 5-Phospho-alpha-D-ribose 1-diphosphate (R01870, EC 2.4.2.10). Catalysed by orotate phosphoribosyltransferase: pyrE (BACAU_1510).
(6) Orotidine 5'-phosphate => UMP. Orotidine 5'-phosphate <=> UMP + CO2 (R00965, EC 4.1.1.23). Catalysed by orotidine-5'-phosphate decarboxylase: pyrF (BACAU_1509).

## C1-unit interconversion, prokaryotes (module M00140, partly present)
(1) Tetrahydrofolate => 5,10-Methylenetetrahydrofolate. 5,10-Methylenetetrahydrofolate + Glycine + H2O <=> Tetrahydrofolate + L-Serine (R00945, EC 2.1.2.1). Catalysed by glycine hydroxymethyltransferase: glyA (BACAU_3440).
(2) 5,10-Methylenetetrahydrofolate <=> 5,10-Methenyltetrahydrofolate. 5,10-Methylenetetrahydrofolate + NADP+ <=> 5,10-Methenyltetrahydrofolate + NADPH (R01220, EC 1.5.1.5). Catalysed by methylenetetrahydrofolate dehydrogenase (NADP+) / methenyltetrahydrofolate cyclohydrolase: folD (BACAU_2277).
(3) 5,10-Methenyltetrahydrofolate <=> 10-Formyltetrahydrofolate. 5,10-Methenyltetrahydrofolate + H2O <=> 10-Formyltetrahydrofolate + H+ (R01655, EC 3.5.4.9). Catalysed by methylenetetrahydrofolate dehydrogenase (NADP+) / methenyltetrahydrofolate cyclohydrolase: folD.
(4) 10-Formyltetrahydrofolate => Tetrahydrofolate. Reaction R00943. No gene is listed for this step.

## Further reactions
- 4-Hydroxy-3-polyprenylbenzoate => 2-Polyprenylphenol. 2-Polyprenylphenol + CO2 <=> 4-Hydroxy-3-polyprenylbenzoate (R04985, EC 4.1.1.98). Catalysed by flavin prenyltransferase: yclB (BACAU_0316).
- 2-Methoxy-6-all-trans-polyprenyl-1,4-benzoquinol => 5-Methoxy-2-methyl-3-(all-trans-polyprenyl)benzene-1,4-diol. S-Adenosyl-L-methionine + 2-Methoxy-6-all-trans-polyprenyl-1,4-benzoquinol <=> S-Adenosyl-L-homocysteine + 5-Methoxy-2-methyl-3-(all-trans-polyprenyl)benzene-1,4-diol (R09737, EC 2.1.1.201). Catalysed by demethylmenaquinone methyltransferase / 2-methoxy-6-polyprenyl-1,4-benzoquinol methylase: ubiE.
- Cob(II)yrinate a,c diamide => Adenosyl cobyrinate a,c diamide. 2 ATP + 2 Cob(II)yrinate a,c diamide + [Reduced NADPH---hemoprotein reductase] <=> 2 Triphosphate + 2 Adenosyl cobyrinate a,c diamide + [Oxidized NADPH---hemoprotein reductase] (R12184, EC 2.5.1.17). Catalysed by cob(I)alamin adenosyltransferase: yvqK (BACAU_3052).
- D-Fructose 6-phosphate => D-Mannose 6-phosphate. D-Mannose 6-phosphate <=> D-Fructose 6-phosphate (R00772, EC 5.3.1.8). Catalysed by mannose-6-phosphate isomerase: manA (BACAU_2431), pmi1 (BACAU_3321), pmi3 (BACAU_3614).
- D-Glucose 1-phosphate => UDP-glucose. UTP + D-Glucose 1-phosphate <=> Diphosphate + UDP-glucose (R00289, EC 2.7.7.9). Catalysed by UTP--glucose-1-phosphate uridylyltransferase: gtaB1 (BACAU_1788), gtaB3 (BACAU_3312).
- UDP-glucose => UDP-glucuronate. UDP-glucose + H2O + 2 NAD+ <=> UDP-glucuronate + 2 NADH + 2 H+ (R00286, EC 1.1.1.22). Catalysed by UDPglucose 6-dehydrogenase: tuaD (BACAU_3303), ywqF (BACAU_3376).
- 2-Oxo-3-hydroxy-4-phosphobutanoate <=> O-Phospho-4-hydroxy-L-threonine. O-Phospho-4-hydroxy-L-threonine + 2-Oxoglutarate <=> 2-Oxo-3-hydroxy-4-phosphobutanoate + L-Glutamate (R05085, EC 2.6.1.52). Catalysed by phosphoserine aminotransferase: serC (BACAU_0987).
- Thiamin monophosphate => Thiamine. Thiamin monophosphate + H2O <=> Thiamine + Orthophosphate (R02135, EC 3.1.3.1). Catalysed by alkaline phosphatase: phoA.
- Thiamine => Thiamin diphosphate. ATP + Thiamine <=> AMP + Thiamin diphosphate (R00619, EC 2.7.6.2). Catalysed by thiamine pyrophosphokinase: thiN (BACAU_1534).
- Long-chain acyl-[acyl-carrier protein] => Pimeloyl-[acyl-carrier protein]. Long-chain acyl-[acyl-carrier protein] + 2 Reduced flavodoxin + 3 Oxygen <=> Pimeloyl-[acyl-carrier protein] + n-Alkanal + 2 Oxidized flavodoxin + 3 H2O (R10123, EC 1.14.14.46). Catalysed by pimeloyl-[acyl-carrier protein] synthase: bioI (BACAU_1782).
- 3-Aminopropanal => beta-Alanine. 3-Aminopropanal + NAD+ + H2O <=> beta-Alanine + NADH + H+ (R00904, EC 1.2.1.3). Catalysed by aldehyde dehydrogenase (NAD+): dhaS (BACAU_1906), ywdH (BACAU_2678), aldX2 (BACAU_3704).
- 8-Amino-7-(carboxyamino)nonanoate => Dethiobiotin. 8-Amino-7-(carboxyamino)nonanoate + ATP <=> Dethiobiotin + ADP + Orthophosphate (R12934, EC 6.3.3.3). Catalysed by dethiobiotin synthetase: bioD.
- [Lipoyl-carrier protein E2]-N6-octanoyl-L-lysine => Enzyme N6-(dihydrolipoyl)lysine. [Lipoyl-carrier protein E2]-N6-octanoyl-L-lysine + [Fe-S] cluster scaffold protein carrying a [4Fe-4S]2+ cluster + 2 S-Adenosyl-L-methionine + 2 Reduced [2Fe-2S] ferredoxin + 8 H+ <=> Enzyme N6-(dihydrolipoyl)lysine + [Fe-S] cluster scaffold protein + 2 Hydrogen sulfide + 4 Fe2+ + 2 L-Methionine + 2 5'-Deoxyadenosine + 2 Oxidized [2Fe-2S] ferredoxin (R12423, EC 2.8.1.8). Catalysed by lipoyl synthase: lipA.
- D-Ribose 5-phosphate + D-Glyceraldehyde 3-phosphate + L-Glutamine => Pyridoxal phosphate. D-Ribose 5-phosphate + D-Glyceraldehyde 3-phosphate + L-Glutamine <=> Pyridoxal phosphate + L-Glutamate + 3 H2O + Orthophosphate (R10089, EC 4.3.3.6). Catalysed by pyridoxal 5'-phosphate synthase pdxS subunit: pdxS (BACAU_0011); pyridoxal 5'-phosphate synthase pdxT subunit: pdxT (BACAU_0012).
- 4-Amino-4-deoxychorismate => 4-Aminobenzoate. 4-Amino-4-deoxychorismate <=> 4-Aminobenzoate + Pyruvate (R05553, EC 4.1.3.38). Catalysed by 4-amino-4-deoxychorismate lyase: pabC (BACAU_0077).
- Phylloquinone => Phylloquinol. Phylloquinone + NADH + H+ <=> Phylloquinol + NAD+ (R03816, EC 1.6.5.2). Catalysed by NAD(P)H dehydrogenase (quinone): ydeQ (BACAU_0821); NAD(P)H dehydrogenase (quinone): yhcB (BACAU_0890).
- Heme => Heme O. Heme + H2O + trans,trans-Farnesyl diphosphate <=> Heme O + Diphosphate (R07411, EC 2.5.1.141). Catalysed by heme o synthase: ctaB1 (BACAU_0819), ctaB3 (BACAU_1445).
- Heme O => Heme A. Heme O + H2O + 2 Acceptor <=> Heme A + 2 Reduced acceptor (R07412, EC 1.17.99.9). Catalysed by heme a synthase: ctaA (BACAU_1444).
- GTP => 7,8-Dihydroneopterin 3'-triphosphate. GTP + H2O <=> 7,8-Dihydroneopterin 3'-triphosphate + Formate (R00424, EC 3.5.4.16). Catalysed by GTP cyclohydrolase IA: folE.
- 7,8-Dihydroneopterin 3'-triphosphate => 6-Pyruvoyltetrahydropterin. 7,8-Dihydroneopterin 3'-triphosphate <=> 6-Pyruvoyltetrahydropterin + Triphosphate (R04286, EC 4.2.3.12). Catalysed by 6-pyruvoyltetrahydropterin/6-carboxytetrahydropterin synthase: queD (BACAU_1327).
- 4-Methyl-5-(2-phosphooxyethyl)thiazole + 4-Amino-5-hydroxymethyl-2-methylpyrimidine diphosphate => Thiamin monophosphate. 4-Amino-5-hydroxymethyl-2-methylpyrimidine diphosphate + 4-Methyl-5-(2-phosphooxyethyl)thiazole <=> Diphosphate + Thiamin monophosphate (R03223, EC 2.5.1.3). Catalysed by thiamine-phosphate pyrophosphorylase: thiE.
- Menaquinone => Menaquinol. Menaquinone + H+ + NADH <=> Menaquinol + NAD+ (R02964, EC 1.6.5.2). Catalysed by NAD(P)H dehydrogenase (quinone): ydeQ; NAD(P)H dehydrogenase (quinone): yhcB.
- NAD+ => NADP+. ATP + NAD+ <=> ADP + NADP+ (R00104, EC 2.7.1.23). Catalysed by NAD+ kinase: ppnK1 (BACAU_1123), ppnK3 (BACAU_2665).
- Dihydrofolate <=> Folate. Dihydrofolate + NAD+ <=> Folate + NADH + H+ (R02235, EC 1.5.1.3). Catalysed by dihydrofolate reductase: dfrA.
- Folate => Tetrahydrofolate. Tetrahydrofolate + 2 NAD+ <=> Folate + 2 NADH + 2 H+ (R00937, EC 1.5.1.3). Catalysed by dihydrofolate reductase: dfrA.
- Tetrahydrofolate <=> THF-L-glutamate. ATP + Tetrahydrofolate + L-Glutamate <=> ADP + Orthophosphate + THF-L-glutamate (R00942, EC 6.3.2.17). Catalysed by dihydrofolate synthase / folylpolyglutamate synthase: folC.
- Folate => Tetrahydrofolate. Tetrahydrofolate + 2 NADP+ <=> Folate + 2 NADPH + 2 H+ (R00940, EC 1.5.1.3). Catalysed by dihydrofolate reductase: dfrA.
- Dihydrofolate <=> Folate. Dihydrofolate + NADP+ <=> Folate + NADPH + H+ (R02236, EC 1.5.1.3). Catalysed by dihydrofolate reductase: dfrA.
- Thiamine => 5-(2-Hydroxyethyl)-4-methylthiazole + 4-Amino-5-hydroxymethyl-2-methylpyrimidine. Thiamine + H2O <=> 4-Amino-5-hydroxymethyl-2-methylpyrimidine + 5-(2-Hydroxyethyl)-4-methylthiazole + H+ (R02133, EC 3.5.99.2). Catalysed by thiaminase (transcriptional activator TenA): tenA (BACAU_1127).
- 4-Amino-5-hydroxymethyl-2-methylpyrimidine => 4-Amino-2-methyl-5-(phosphooxymethyl)pyrimidine. ATP + 4-Amino-5-hydroxymethyl-2-methylpyrimidine <=> ADP + 4-Amino-2-methyl-5-(phosphooxymethyl)pyrimidine (R03471, EC 2.7.1.49). Catalysed by hydroxymethylpyrimidine/phosphomethylpyrimidine kinase: yjbV.
- 5-(2-Hydroxyethyl)-4-methylthiazole => 4-Methyl-5-(2-phosphooxyethyl)thiazole. ATP + 5-(2-Hydroxyethyl)-4-methylthiazole <=> ADP + 4-Methyl-5-(2-phosphooxyethyl)thiazole (R04448, EC 2.7.1.50). Catalysed by hydroxyethylthiazole kinase: thiM (BACAU_3578).
- Enzyme N6-(dihydrolipoyl)lysine <=> Enzyme N6-(lipoyl)lysine. Enzyme N6-(dihydrolipoyl)lysine + NAD+ <=> Enzyme N6-(lipoyl)lysine + NADH + H+ (R07618, EC 1.8.1.4). Catalysed by dihydrolipoyl dehydrogenase: acoL (BACAU_0809), pdhD (BACAU_1419), dld (BACAU_2247).
- Pyridoxal <=> Pyridoxal phosphate. ATP + Pyridoxal <=> ADP + Pyridoxal phosphate (R00174, EC 2.7.1.35). Catalysed by pyridoxine kinase: thiD (BACAU_3550).
- L-Methionine => S-Adenosyl-L-methionine. Orthophosphate + Diphosphate + S-Adenosyl-L-methionine <=> ATP + L-Methionine + H2O (R00177, EC 2.5.1.6). Catalysed by S-adenosylmethionine synthetase: metK (BACAU_2769).
- Nicotinate => Nicotinate D-ribonucleotide. Nicotinate D-ribonucleotide + Diphosphate + ADP + Orthophosphate <=> Nicotinate + 5-Phospho-alpha-D-ribose 1-diphosphate + ATP + H2O + H+ (R01724, EC 6.3.4.21). Catalysed by nicotinate phosphoribosyltransferase: pncB (BACAU_2910).
- Cob(I)alamin => Cobamide coenzyme. ATP + Cob(I)alamin <=> Triphosphate + Cobamide coenzyme (R01492, EC 2.5.1.17). Catalysed by cob(I)alamin adenosyltransferase: yvqK.
- Pyridoxine <=> Pyridoxine phosphate. ATP + Pyridoxine <=> ADP + Pyridoxine phosphate (R01909, EC 2.7.1.35). Catalysed by pyridoxine kinase: thiD.
- L-Cysteine => [Enzyme]-S-sulfanylcysteine. [Enzyme]-cysteine + L-Cysteine <=> [Enzyme]-S-sulfanylcysteine + L-Alanine (R07460, EC 2.8.1.7). Catalysed by cysteine desulfurase: yrvO (BACAU_2477), nifS (BACAU_2509), nifZ (BACAU_2670).
- Octanoic acid => [Lipoyl-carrier protein E2]-N6-octanoyl-L-lysine. ATP + Octanoic acid + Lipoyl-carrier protein E2 <=> [Lipoyl-carrier protein E2]-N6-octanoyl-L-lysine + AMP + Diphosphate (R12429, EC 6.3.1.20). Catalysed by lipoate---protein ligase: yhfJ (BACAU_1005).
- 7,8-Dihydrobiopterin => Tetrahydrobiopterin. Tetrahydrobiopterin + NADP+ <=> 7,8-Dihydrobiopterin + NADPH + H+ (R11765, EC 1.5.1.3). Catalysed by dihydrofolate reductase: dfrA.
- THF-polyglutamate <=> THF-polyglutamate. ATP + THF-polyglutamate(n) + L-Glutamate <=> ADP + Orthophosphate + THF-polyglutamate(n+1) (R04241, EC 6.3.2.17). Catalysed by dihydrofolate synthase / folylpolyglutamate synthase: folC.

## Modules complete in this genome
- Riboflavin biosynthesis, plants and bacteria, GTP => riboflavin/FMN/FAD (M00125)
- Tetrahydrofolate biosynthesis, GTP => THF (M00126)
- Adenine ribonucleotide biosynthesis, IMP => ADP,ATP (M00049)
- Pyrimidine ribonucleotide biosynthesis, UMP => UDP/UTP,CDP/CTP (M00052)
- NAD biosynthesis, aspartate => quinolinate => NAD (M00115)
- Menaquinone biosynthesis, chorismate (+ polyprenyl-PP) => menaquinol (M00116)
- Pantothenate biosynthesis, valine/L-aspartate => pantothenate (M00119)
- Coenzyme A biosynthesis, pantothenate => CoA (M00120)
- Biotin biosynthesis, pimeloyl-ACP/CoA => biotin (M00123)
- Biotin biosynthesis, BioI pathway, long-chain-acyl-ACP => pimeloyl-ACP => biotin (M00573)
- Siroheme biosynthesis, glutamyl-tRNA => siroheme (M00846)
- Lipoic acid biosynthesis, animals and bacteria, octanoyl-ACP => dihydrolipoyl-H => dihydrolipoyl-E2 (M00883)
- Molybdenum cofactor biosynthesis, GTP => molybdenum cofactor (M00880)
- Heme biosynthesis, bacteria, glutamyl-tRNA => coproporphyrin III => heme (M00926)
- Pyridoxal phosphate biosynthesis, R5P + glyceraldehyde-3P + glutamine => pyridoxal-P (M00916)
- Thiamine biosynthesis, prokaryotes, AIR (+ DXP/glycine) => TMP/TPP (M00895)
